KBase model GCF_000183385.1: Valine, leucine and isoleucine degradation
Organism: Mycoplasmopsis bovis PG45
10 reactions and 1 gene.
The model file names no subsystems; reactions are grouped by the subsystem or pathway that their identifiers have in BiGG, VMH, KEGG or MetaCyc, so a group may be only a fragment of its pathway.

1. 2-methylpropanoyl-CoA:enzyme N6-(dihydrolipoyl)lysine S-(2-methylpropanoyl)transferase (rxn01925_c0), EC 2.3.1.168
   Dihydrolipoamide + Isobutyryl-CoA ⇌ CoA + S-(2-Methylpropionyl)-dihydrolipoamide  (cytosol)
   Genes: MBOVPG45_RS01625

2. 3-methylbutanoyl-CoA:enzyme N6-(dihydrolipoyl)lysine S-(3-methylbutanoyl)transferase (rxn06586_c0), EC 2.3.1.168
   Dihydrolipoamide + Isovaleryl-CoA ⇌ CoA + S-(3-Methylbutanoyl)-dihydrolipoamide-E  (cytosol)
   Genes: MBOVPG45_RS01625

3. (S)-2-methylbutanoyl-CoA:enzyme N6-(dihydrolipoyl)lysine S-(2-methylbutanoyl)transferase (rxn06335_c0), EC 2.3.1.168
   Dihydrolipoamide + 2-Methylbutyryl-CoA ⇌ CoA + S-(2-Methylbutanoyl)-dihydrolipoamide-E  (cytosol)
   Genes: MBOVPG45_RS01625

4. acetyl-CoA:propanoyl-CoA 2-C-acetyltransferase (rxn00676_c0), EC 2.3.1.16, 2.3.1.9
   Acetyl-CoA + Propionyl-CoA → CoA + 2-Methylacetoacetyl-CoA  (cytosol)

5. (2S,3S)-3-hydroxy-2-methylbutanoyl-CoA:NAD+ oxidoreductase (rxn02933_c0), EC 1.1.1.178, 1.1.1.35
   NADH + H+ + 2-Methylacetoacetyl-CoA → NAD + 2-methyl-3-hydroxy-butyryl-CoA  (cytosol)

6. (2S,3S)-3-Hydroxy-2-methylbutanoyl-CoA hydro-liase (rxn02934_c0), EC 4.2.1.17
   2-methyl-3-hydroxy-butyryl-CoA → H2O + Tiglyl-CoA  (cytosol)

7. L-leucine:NAD+ oxidoreductase(deaminating) (rxn00804_c0), EC 1.4.1.9
   NADH + NH3 + H+ + 4MOP → H2O + NAD + L-Leucine  (cytosol)

8. (S)-3-Hydroxy-3-methylglutaryl-CoA hydro-lyase (trans-3-methylglutaconyl-CoA-forming) (rxn01504_c0), EC 4.2.1.18
   HMG-CoA → H2O + 3-Methylglutaconyl-CoA  (cytosol)

9. 3-Methylcrotonoyl-CoA:carbon-dioxide ligase (ADP-forming) (rxn02889_c0), EC 6.4.1.4
   ADP + Phosphate + H+ + 3-Methylglutaconyl-CoA → ATP + H2CO3 + Dimethylacryloyl-CoA  (cytosol)

10. L-Valine:NAD+ oxidoreductase(deaminating) (rxn01045_c0), EC 1.4.1.-, 1.4.1.23, 1.4.1.9
   NADH + NH3 + H+ + 3-Methyl-2-oxobutanoate → H2O + NAD + L-Valine  (cytosol)